Organism: Bacillus subtilis
Category: Metabolite Pathway / Metabolic
Propagated by homology from SMP0002037

Description:
The citric acid cycle (also named tricarboxylic acid (TCA) cycle or the Krebs cycle), is a collection of 9 enzyme-catalyzed chemical reactions that occur in all living cells undergoing aerobic respiration. The citric acid cycle itself was officially identified in 1937 by Hans Adolf Krebs, who received the Nobel Prize for this discovery in 1953. In eukaryotes, the citric acid cycle occurs in the mitochondria. In prokaryotes, the TCA cycle occurs in the cytoplasm. The TCA cycle starts with acetyl-CoA, which is the “fuel†for the entire cycle. This important molecule comes from the breakdown of glycogen (a stored form of glucose), fats, and many amino acids. At beginning, acetyl-CoA first transfers its 2-carbon acetyl group to the 4-carbon acceptor compound called oxaloacetate to form the 6-carbon compound (citrate) for which the cycle is named. The resulting citrate will have numbers of chemical transformations, whereby it loses one carboxyl group (leading to the 5-carbon compound called alpha-ketoglutarate) and then a second carboxyl group (leading to the 4-carbon compound called succinate). Succinate molecule is further oxidized to fumarate, then malate and finally oxaloacetate. The regeneration of the 4-carbon oxaloacetate, allows the TCA cycle to continue. Oxidation step generates energy that is transferring energy-rich electrons for NAD+ to form NADH in TCA cycle. Each acetyl group will generate 3 NADH in TCA cycle.

Pathway: TCA Cycle (Ubiquinol-0) (SMP0690771)